# Pancreatic lipase-related protein 2 (gene PNLIPRP2, UniProt P54317, HMDBP00245, locus 10q25.3); also called PL-RP2, Galactolipase (part 26 of 28)

Organism: Homo sapiens

## Associated metabolites
TG(22:5(4Z,7Z,10Z,13Z,16Z)/18:0/22:6(4Z,7Z,10Z,13Z,16Z,19Z)); TG(22:5(4Z,7Z,10Z,13Z,16Z)/18:0/O-18:0); TG(22:5(4Z,7Z,10Z,13Z,16Z)/20:0/22:5(4Z,7Z,10Z,13Z,16Z)); TG(22:5(4Z,7Z,10Z,13Z,16Z)/20:0/18:3(9Z,12Z,15Z)); TG(22:5(4Z,7Z,10Z,13Z,16Z)/20:0/18:4(6Z,9Z,12Z,15Z)); TG(22:5(4Z,7Z,10Z,13Z,16Z)/20:0/20:4(8Z,11Z,14Z,17Z)); TG(22:5(4Z,7Z,10Z,13Z,16Z)/20:0/20:5(5Z,8Z,11Z,14Z,17Z)); TG(22:5(4Z,7Z,10Z,13Z,16Z)/20:0/22:5(7Z,10Z,13Z,16Z,19Z)); TG(22:5(4Z,7Z,10Z,13Z,16Z)/20:0/22:6(4Z,7Z,10Z,13Z,16Z,19Z)); TG(22:5(4Z,7Z,10Z,13Z,16Z)/20:0/O-18:0); TG(22:5(4Z,7Z,10Z,13Z,16Z)/22:0/22:5(4Z,7Z,10Z,13Z,16Z)); TG(22:5(4Z,7Z,10Z,13Z,16Z)/22:0/18:3(9Z,12Z,15Z)); TG(22:5(4Z,7Z,10Z,13Z,16Z)/22:0/18:4(6Z,9Z,12Z,15Z)); TG(22:5(4Z,7Z,10Z,13Z,16Z)/22:0/20:4(8Z,11Z,14Z,17Z)); TG(22:5(4Z,7Z,10Z,13Z,16Z)/22:0/20:5(5Z,8Z,11Z,14Z,17Z)); TG(22:5(4Z,7Z,10Z,13Z,16Z)/22:0/22:5(7Z,10Z,13Z,16Z,19Z)); TG(22:5(4Z,7Z,10Z,13Z,16Z)/22:0/22:6(4Z,7Z,10Z,13Z,16Z,19Z)); TG(22:5(4Z,7Z,10Z,13Z,16Z)/22:0/O-18:0); TG(22:5(4Z,7Z,10Z,13Z,16Z)/24:0/22:5(4Z,7Z,10Z,13Z,16Z)); TG(22:5(4Z,7Z,10Z,13Z,16Z)/24:0/18:3(9Z,12Z,15Z)); TG(22:5(4Z,7Z,10Z,13Z,16Z)/24:0/18:4(6Z,9Z,12Z,15Z)); TG(22:5(4Z,7Z,10Z,13Z,16Z)/24:0/20:4(8Z,11Z,14Z,17Z)); TG(22:5(4Z,7Z,10Z,13Z,16Z)/24:0/20:5(5Z,8Z,11Z,14Z,17Z)); TG(22:5(4Z,7Z,10Z,13Z,16Z)/24:0/22:5(7Z,10Z,13Z,16Z,19Z)); TG(22:5(4Z,7Z,10Z,13Z,16Z)/24:0/22:6(4Z,7Z,10Z,13Z,16Z,19Z)); TG(22:5(4Z,7Z,10Z,13Z,16Z)/24:0/O-18:0); TG(22:5(4Z,7Z,10Z,13Z,16Z)/14:1(9Z)/22:5(4Z,7Z,10Z,13Z,16Z)); TG(22:5(4Z,7Z,10Z,13Z,16Z)/14:1(9Z)/18:3(9Z,12Z,15Z)); TG(22:5(4Z,7Z,10Z,13Z,16Z)/14:1(9Z)/18:4(6Z,9Z,12Z,15Z)); TG(22:5(4Z,7Z,10Z,13Z,16Z)/14:1(9Z)/20:4(8Z,11Z,14Z,17Z)); TG(22:5(4Z,7Z,10Z,13Z,16Z)/14:1(9Z)/20:5(5Z,8Z,11Z,14Z,17Z)); TG(22:5(4Z,7Z,10Z,13Z,16Z)/14:1(9Z)/22:5(7Z,10Z,13Z,16Z,19Z)); TG(22:5(4Z,7Z,10Z,13Z,16Z)/14:1(9Z)/22:6(4Z,7Z,10Z,13Z,16Z,19Z)); TG(22:5(4Z,7Z,10Z,13Z,16Z)/14:1(9Z)/O-18:0); TG(22:5(4Z,7Z,10Z,13Z,16Z)/16:1(9Z)/22:5(4Z,7Z,10Z,13Z,16Z)); TG(22:5(4Z,7Z,10Z,13Z,16Z)/16:1(9Z)/18:3(9Z,12Z,15Z)); TG(22:5(4Z,7Z,10Z,13Z,16Z)/16:1(9Z)/18:4(6Z,9Z,12Z,15Z)); TG(22:5(4Z,7Z,10Z,13Z,16Z)/16:1(9Z)/20:4(8Z,11Z,14Z,17Z)); TG(22:5(4Z,7Z,10Z,13Z,16Z)/16:1(9Z)/20:5(5Z,8Z,11Z,14Z,17Z)); TG(22:5(4Z,7Z,10Z,13Z,16Z)/16:1(9Z)/22:5(7Z,10Z,13Z,16Z,19Z)); TG(22:5(4Z,7Z,10Z,13Z,16Z)/16:1(9Z)/22:6(4Z,7Z,10Z,13Z,16Z,19Z)); TG(22:5(4Z,7Z,10Z,13Z,16Z)/16:1(9Z)/O-18:0); TG(22:5(4Z,7Z,10Z,13Z,16Z)/18:1(11Z)/22:5(4Z,7Z,10Z,13Z,16Z)); TG(22:5(4Z,7Z,10Z,13Z,16Z)/18:1(11Z)/18:3(9Z,12Z,15Z)); TG(22:5(4Z,7Z,10Z,13Z,16Z)/18:1(11Z)/18:4(6Z,9Z,12Z,15Z)); TG(22:5(4Z,7Z,10Z,13Z,16Z)/18:1(11Z)/20:4(8Z,11Z,14Z,17Z)); TG(22:5(4Z,7Z,10Z,13Z,16Z)/18:1(11Z)/20:5(5Z,8Z,11Z,14Z,17Z)); TG(22:5(4Z,7Z,10Z,13Z,16Z)/18:1(11Z)/22:5(7Z,10Z,13Z,16Z,19Z)); TG(22:5(4Z,7Z,10Z,13Z,16Z)/18:1(11Z)/22:6(4Z,7Z,10Z,13Z,16Z,19Z)); TG(22:5(4Z,7Z,10Z,13Z,16Z)/18:1(11Z)/O-18:0); TG(22:5(4Z,7Z,10Z,13Z,16Z)/18:1(9Z)/22:5(4Z,7Z,10Z,13Z,16Z)); TG(22:5(4Z,7Z,10Z,13Z,16Z)/18:1(9Z)/18:3(9Z,12Z,15Z)); TG(22:5(4Z,7Z,10Z,13Z,16Z)/18:1(9Z)/18:4(6Z,9Z,12Z,15Z)); TG(22:5(4Z,7Z,10Z,13Z,16Z)/18:1(9Z)/20:4(8Z,11Z,14Z,17Z)); TG(22:5(4Z,7Z,10Z,13Z,16Z)/18:1(9Z)/20:5(5Z,8Z,11Z,14Z,17Z)); TG(22:5(4Z,7Z,10Z,13Z,16Z)/18:1(9Z)/22:5(7Z,10Z,13Z,16Z,19Z)); TG(22:5(4Z,7Z,10Z,13Z,16Z)/18:1(9Z)/22:6(4Z,7Z,10Z,13Z,16Z,19Z)); TG(22:5(4Z,7Z,10Z,13Z,16Z)/18:1(9Z)/O-18:0); TG(22:5(4Z,7Z,10Z,13Z,16Z)/20:1(11Z)/22:5(4Z,7Z,10Z,13Z,16Z)); TG(22:5(4Z,7Z,10Z,13Z,16Z)/20:1(11Z)/18:3(9Z,12Z,15Z)); TG(22:5(4Z,7Z,10Z,13Z,16Z)/20:1(11Z)/18:4(6Z,9Z,12Z,15Z)); TG(22:5(4Z,7Z,10Z,13Z,16Z)/20:1(11Z)/20:4(8Z,11Z,14Z,17Z)); TG(22:5(4Z,7Z,10Z,13Z,16Z)/20:1(11Z)/20:5(5Z,8Z,11Z,14Z,17Z)); TG(22:5(4Z,7Z,10Z,13Z,16Z)/20:1(11Z)/22:5(7Z,10Z,13Z,16Z,19Z)); TG(22:5(4Z,7Z,10Z,13Z,16Z)/20:1(11Z)/22:6(4Z,7Z,10Z,13Z,16Z,19Z)); TG(22:5(4Z,7Z,10Z,13Z,16Z)/20:1(11Z)/O-18:0); TG(22:5(4Z,7Z,10Z,13Z,16Z)/20:3(5Z,8Z,11Z)/22:5(4Z,7Z,10Z,13Z,16Z)); TG(22:5(4Z,7Z,10Z,13Z,16Z)/20:3(5Z,8Z,11Z)/18:3(9Z,12Z,15Z)); TG(22:5(4Z,7Z,10Z,13Z,16Z)/20:3(5Z,8Z,11Z)/18:4(6Z,9Z,12Z,15Z)); TG(22:5(4Z,7Z,10Z,13Z,16Z)/20:3(5Z,8Z,11Z)/20:4(8Z,11Z,14Z,17Z)); TG(22:5(4Z,7Z,10Z,13Z,16Z)/20:3(5Z,8Z,11Z)/20:5(5Z,8Z,11Z,14Z,17Z)); TG(22:5(4Z,7Z,10Z,13Z,16Z)/20:3(5Z,8Z,11Z)/22:5(7Z,10Z,13Z,16Z,19Z)); TG(22:5(4Z,7Z,10Z,13Z,16Z)/20:3(5Z,8Z,11Z)/22:6(4Z,7Z,10Z,13Z,16Z,19Z)); TG(22:5(4Z,7Z,10Z,13Z,16Z)/20:3(5Z,8Z,11Z)/O-18:0); TG(22:5(4Z,7Z,10Z,13Z,16Z)/22:1(13Z)/22:5(4Z,7Z,10Z,13Z,16Z)); TG(22:5(4Z,7Z,10Z,13Z,16Z)/22:1(13Z)/18:3(9Z,12Z,15Z)); TG(22:5(4Z,7Z,10Z,13Z,16Z)/22:1(13Z)/18:4(6Z,9Z,12Z,15Z)); TG(22:5(4Z,7Z,10Z,13Z,16Z)/22:1(13Z)/20:4(8Z,11Z,14Z,17Z)); TG(22:5(4Z,7Z,10Z,13Z,16Z)/22:1(13Z)/20:5(5Z,8Z,11Z,14Z,17Z)); TG(22:5(4Z,7Z,10Z,13Z,16Z)/22:1(13Z)/22:5(7Z,10Z,13Z,16Z,19Z)); TG(22:5(4Z,7Z,10Z,13Z,16Z)/22:1(13Z)/22:6(4Z,7Z,10Z,13Z,16Z,19Z)); TG(22:5(4Z,7Z,10Z,13Z,16Z)/22:1(13Z)/O-18:0); TG(22:5(4Z,7Z,10Z,13Z,16Z)/24:1(15Z)/22:5(4Z,7Z,10Z,13Z,16Z)); TG(22:5(4Z,7Z,10Z,13Z,16Z)/24:1(15Z)/18:3(9Z,12Z,15Z)); TG(22:5(4Z,7Z,10Z,13Z,16Z)/24:1(15Z)/18:4(6Z,9Z,12Z,15Z)); TG(22:5(4Z,7Z,10Z,13Z,16Z)/24:1(15Z)/20:4(8Z,11Z,14Z,17Z)); TG(22:5(4Z,7Z,10Z,13Z,16Z)/24:1(15Z)/20:5(5Z,8Z,11Z,14Z,17Z)); TG(22:5(4Z,7Z,10Z,13Z,16Z)/24:1(15Z)/22:5(7Z,10Z,13Z,16Z,19Z)); TG(22:5(4Z,7Z,10Z,13Z,16Z)/24:1(15Z)/22:6(4Z,7Z,10Z,13Z,16Z,19Z)); TG(22:5(4Z,7Z,10Z,13Z,16Z)/24:1(15Z)/O-18:0); TG(22:5(4Z,7Z,10Z,13Z,16Z)/18:2(9Z,12Z)/22:5(4Z,7Z,10Z,13Z,16Z)); TG(22:5(4Z,7Z,10Z,13Z,16Z)/18:2(9Z,12Z)/18:3(9Z,12Z,15Z)); TG(22:5(4Z,7Z,10Z,13Z,16Z)/18:2(9Z,12Z)/18:4(6Z,9Z,12Z,15Z)); TG(22:5(4Z,7Z,10Z,13Z,16Z)/18:2(9Z,12Z)/20:4(8Z,11Z,14Z,17Z)); TG(22:5(4Z,7Z,10Z,13Z,16Z)/18:2(9Z,12Z)/20:5(5Z,8Z,11Z,14Z,17Z)); TG(22:5(4Z,7Z,10Z,13Z,16Z)/18:2(9Z,12Z)/22:5(7Z,10Z,13Z,16Z,19Z)); TG(22:5(4Z,7Z,10Z,13Z,16Z)/18:2(9Z,12Z)/22:6(4Z,7Z,10Z,13Z,16Z,19Z)); TG(22:5(4Z,7Z,10Z,13Z,16Z)/18:2(9Z,12Z)/O-18:0); TG(22:5(4Z,7Z,10Z,13Z,16Z)/18:3(6Z,9Z,12Z)/22:5(4Z,7Z,10Z,13Z,16Z)); TG(22:5(4Z,7Z,10Z,13Z,16Z)/18:3(6Z,9Z,12Z)/18:3(9Z,12Z,15Z)); TG(22:5(4Z,7Z,10Z,13Z,16Z)/18:3(6Z,9Z,12Z)/18:4(6Z,9Z,12Z,15Z)); TG(22:5(4Z,7Z,10Z,13Z,16Z)/18:3(6Z,9Z,12Z)/20:4(8Z,11Z,14Z,17Z)); TG(22:5(4Z,7Z,10Z,13Z,16Z)/18:3(6Z,9Z,12Z)/20:5(5Z,8Z,11Z,14Z,17Z)); TG(22:5(4Z,7Z,10Z,13Z,16Z)/18:3(6Z,9Z,12Z)/22:5(7Z,10Z,13Z,16Z,19Z)); TG(22:5(4Z,7Z,10Z,13Z,16Z)/18:3(6Z,9Z,12Z)/22:6(4Z,7Z,10Z,13Z,16Z,19Z)); TG(22:5(4Z,7Z,10Z,13Z,16Z)/18:3(6Z,9Z,12Z)/O-18:0); TG(22:5(4Z,7Z,10Z,13Z,16Z)/20:2n6/22:5(4Z,7Z,10Z,13Z,16Z)); TG(22:5(4Z,7Z,10Z,13Z,16Z)/20:2n6/18:3(9Z,12Z,15Z)); TG(22:5(4Z,7Z,10Z,13Z,16Z)/20:2n6/18:4(6Z,9Z,12Z,15Z)); TG(22:5(4Z,7Z,10Z,13Z,16Z)/20:2n6/20:4(8Z,11Z,14Z,17Z)); TG(22:5(4Z,7Z,10Z,13Z,16Z)/20:2n6/20:5(5Z,8Z,11Z,14Z,17Z)); TG(22:5(4Z,7Z,10Z,13Z,16Z)/20:2n6/22:5(7Z,10Z,13Z,16Z,19Z)); TG(22:5(4Z,7Z,10Z,13Z,16Z)/20:2n6/22:6(4Z,7Z,10Z,13Z,16Z,19Z)); TG(22:5(4Z,7Z,10Z,13Z,16Z)/20:2n6/O-18:0); TG(22:5(4Z,7Z,10Z,13Z,16Z)/20:3n6/22:5(4Z,7Z,10Z,13Z,16Z)); TG(22:5(4Z,7Z,10Z,13Z,16Z)/20:3n6/18:3(9Z,12Z,15Z)); TG(22:5(4Z,7Z,10Z,13Z,16Z)/20:3n6/18:4(6Z,9Z,12Z,15Z)); TG(22:5(4Z,7Z,10Z,13Z,16Z)/20:3n6/20:4(8Z,11Z,14Z,17Z)); TG(22:5(4Z,7Z,10Z,13Z,16Z)/20:3n6/20:5(5Z,8Z,11Z,14Z,17Z)); TG(22:5(4Z,7Z,10Z,13Z,16Z)/20:3n6/22:5(7Z,10Z,13Z,16Z,19Z)); TG(22:5(4Z,7Z,10Z,13Z,16Z)/20:3n6/22:6(4Z,7Z,10Z,13Z,16Z,19Z)); TG(22:5(4Z,7Z,10Z,13Z,16Z)/20:3n6/O-18:0); TG(22:5(4Z,7Z,10Z,13Z,16Z)/20:4(5Z,8Z,11Z,14Z)/22:5(4Z,7Z,10Z,13Z,16Z)); TG(22:5(4Z,7Z,10Z,13Z,16Z)/20:4(5Z,8Z,11Z,14Z)/18:3(9Z,12Z,15Z)); TG(22:5(4Z,7Z,10Z,13Z,16Z)/20:4(5Z,8Z,11Z,14Z)/18:4(6Z,9Z,12Z,15Z)); TG(22:5(4Z,7Z,10Z,13Z,16Z)/20:4(5Z,8Z,11Z,14Z)/20:4(8Z,11Z,14Z,17Z)); TG(22:5(4Z,7Z,10Z,13Z,16Z)/20:4(5Z,8Z,11Z,14Z)/20:5(5Z,8Z,11Z,14Z,17Z)); TG(22:5(4Z,7Z,10Z,13Z,16Z)/20:4(5Z,8Z,11Z,14Z)/22:5(7Z,10Z,13Z,16Z,19Z)); TG(22:5(4Z,7Z,10Z,13Z,16Z)/20:4(5Z,8Z,11Z,14Z)/22:6(4Z,7Z,10Z,13Z,16Z,19Z)); TG(22:5(4Z,7Z,10Z,13Z,16Z)/20:4(5Z,8Z,11Z,14Z)/O-18:0); TG(22:5(4Z,7Z,10Z,13Z,16Z)/22:2(13Z,16Z)/22:5(4Z,7Z,10Z,13Z,16Z)); TG(22:5(4Z,7Z,10Z,13Z,16Z)/22:2(13Z,16Z)/18:3(9Z,12Z,15Z)); TG(22:5(4Z,7Z,10Z,13Z,16Z)/22:2(13Z,16Z)/18:4(6Z,9Z,12Z,15Z)); TG(22:5(4Z,7Z,10Z,13Z,16Z)/22:2(13Z,16Z)/20:4(8Z,11Z,14Z,17Z)); TG(22:5(4Z,7Z,10Z,13Z,16Z)/22:2(13Z,16Z)/20:5(5Z,8Z,11Z,14Z,17Z)); TG(22:5(4Z,7Z,10Z,13Z,16Z)/22:2(13Z,16Z)/22:5(7Z,10Z,13Z,16Z,19Z)); TG(22:5(4Z,7Z,10Z,13Z,16Z)/22:2(13Z,16Z)/22:6(4Z,7Z,10Z,13Z,16Z,19Z)); TG(22:5(4Z,7Z,10Z,13Z,16Z)/22:2(13Z,16Z)/O-18:0); TG(22:5(4Z,7Z,10Z,13Z,16Z)/22:4(7Z,10Z,13Z,16Z)/22:5(4Z,7Z,10Z,13Z,16Z)); TG(22:5(4Z,7Z,10Z,13Z,16Z)/22:4(7Z,10Z,13Z,16Z)/18:3(9Z,12Z,15Z)); TG(22:5(4Z,7Z,10Z,13Z,16Z)/22:4(7Z,10Z,13Z,16Z)/18:4(6Z,9Z,12Z,15Z)); TG(22:5(4Z,7Z,10Z,13Z,16Z)/22:4(7Z,10Z,13Z,16Z)/20:4(8Z,11Z,14Z,17Z)); TG(22:5(4Z,7Z,10Z,13Z,16Z)/22:4(7Z,10Z,13Z,16Z)/20:5(5Z,8Z,11Z,14Z,17Z)); TG(22:5(4Z,7Z,10Z,13Z,16Z)/22:4(7Z,10Z,13Z,16Z)/22:5(7Z,10Z,13Z,16Z,19Z)); TG(22:5(4Z,7Z,10Z,13Z,16Z)/22:4(7Z,10Z,13Z,16Z)/22:6(4Z,7Z,10Z,13Z,16Z,19Z)); TG(22:5(4Z,7Z,10Z,13Z,16Z)/22:4(7Z,10Z,13Z,16Z)/O-18:0); TG(22:5(4Z,7Z,10Z,13Z,16Z)/22:5(4Z,7Z,10Z,13Z,16Z)/22:5(4Z,7Z,10Z,13Z,16Z)); TG(22:5(4Z,7Z,10Z,13Z,16Z)/22:5(4Z,7Z,10Z,13Z,16Z)/18:3(9Z,12Z,15Z)); TG(22:5(4Z,7Z,10Z,13Z,16Z)/22:5(4Z,7Z,10Z,13Z,16Z)/18:4(6Z,9Z,12Z,15Z)); TG(22:5(4Z,7Z,10Z,13Z,16Z)/22:5(4Z,7Z,10Z,13Z,16Z)/20:4(8Z,11Z,14Z,17Z)); TG(22:5(4Z,7Z,10Z,13Z,16Z)/22:5(4Z,7Z,10Z,13Z,16Z)/20:5(5Z,8Z,11Z,14Z,17Z)); TG(22:5(4Z,7Z,10Z,13Z,16Z)/22:5(4Z,7Z,10Z,13Z,16Z)/22:5(7Z,10Z,13Z,16Z,19Z)); TG(22:5(4Z,7Z,10Z,13Z,16Z)/22:5(4Z,7Z,10Z,13Z,16Z)/22:6(4Z,7Z,10Z,13Z,16Z,19Z)); TG(22:5(4Z,7Z,10Z,13Z,16Z)/22:5(4Z,7Z,10Z,13Z,16Z)/O-18:0); TG(22:5(4Z,7Z,10Z,13Z,16Z)/18:3(9Z,12Z,15Z)/22:5(4Z,7Z,10Z,13Z,16Z)); TG(22:5(4Z,7Z,10Z,13Z,16Z)/18:3(9Z,12Z,15Z)/18:3(9Z,12Z,15Z)); TG(22:5(4Z,7Z,10Z,13Z,16Z)/18:3(9Z,12Z,15Z)/18:4(6Z,9Z,12Z,15Z)); TG(22:5(4Z,7Z,10Z,13Z,16Z)/18:3(9Z,12Z,15Z)/20:4(8Z,11Z,14Z,17Z)); TG(22:5(4Z,7Z,10Z,13Z,16Z)/18:3(9Z,12Z,15Z)/20:5(5Z,8Z,11Z,14Z,17Z)); TG(22:5(4Z,7Z,10Z,13Z,16Z)/18:3(9Z,12Z,15Z)/22:5(7Z,10Z,13Z,16Z,19Z)); TG(22:5(4Z,7Z,10Z,13Z,16Z)/18:3(9Z,12Z,15Z)/22:6(4Z,7Z,10Z,13Z,16Z,19Z)); TG(22:5(4Z,7Z,10Z,13Z,16Z)/18:3(9Z,12Z,15Z)/O-18:0); TG(22:5(4Z,7Z,10Z,13Z,16Z)/18:4(6Z,9Z,12Z,15Z)/22:5(4Z,7Z,10Z,13Z,16Z)); TG(22:5(4Z,7Z,10Z,13Z,16Z)/18:4(6Z,9Z,12Z,15Z)/18:3(9Z,12Z,15Z)); TG(22:5(4Z,7Z,10Z,13Z,16Z)/18:4(6Z,9Z,12Z,15Z)/18:4(6Z,9Z,12Z,15Z)); TG(22:5(4Z,7Z,10Z,13Z,16Z)/18:4(6Z,9Z,12Z,15Z)/20:4(8Z,11Z,14Z,17Z)); TG(22:5(4Z,7Z,10Z,13Z,16Z)/18:4(6Z,9Z,12Z,15Z)/20:5(5Z,8Z,11Z,14Z,17Z)); TG(22:5(4Z,7Z,10Z,13Z,16Z)/18:4(6Z,9Z,12Z,15Z)/22:5(7Z,10Z,13Z,16Z,19Z)); TG(22:5(4Z,7Z,10Z,13Z,16Z)/18:4(6Z,9Z,12Z,15Z)/22:6(4Z,7Z,10Z,13Z,16Z,19Z)); TG(22:5(4Z,7Z,10Z,13Z,16Z)/18:4(6Z,9Z,12Z,15Z)/O-18:0); TG(22:5(4Z,7Z,10Z,13Z,16Z)/20:4(8Z,11Z,14Z,17Z)/22:5(4Z,7Z,10Z,13Z,16Z)); TG(22:5(4Z,7Z,10Z,13Z,16Z)/20:4(8Z,11Z,14Z,17Z)/18:3(9Z,12Z,15Z)); TG(22:5(4Z,7Z,10Z,13Z,16Z)/20:4(8Z,11Z,14Z,17Z)/18:4(6Z,9Z,12Z,15Z)); TG(22:5(4Z,7Z,10Z,13Z,16Z)/20:4(8Z,11Z,14Z,17Z)/20:4(8Z,11Z,14Z,17Z)); TG(22:5(4Z,7Z,10Z,13Z,16Z)/20:4(8Z,11Z,14Z,17Z)/20:5(5Z,8Z,11Z,14Z,17Z)); TG(22:5(4Z,7Z,10Z,13Z,16Z)/20:4(8Z,11Z,14Z,17Z)/22:5(7Z,10Z,13Z,16Z,19Z)); TG(22:5(4Z,7Z,10Z,13Z,16Z)/20:4(8Z,11Z,14Z,17Z)/22:6(4Z,7Z,10Z,13Z,16Z,19Z)); TG(22:5(4Z,7Z,10Z,13Z,16Z)/20:4(8Z,11Z,14Z,17Z)/O-18:0); TG(22:5(4Z,7Z,10Z,13Z,16Z)/20:5(5Z,8Z,11Z,14Z,17Z)/22:5(4Z,7Z,10Z,13Z,16Z)); TG(22:5(4Z,7Z,10Z,13Z,16Z)/20:5(5Z,8Z,11Z,14Z,17Z)/18:3(9Z,12Z,15Z)); TG(22:5(4Z,7Z,10Z,13Z,16Z)/20:5(5Z,8Z,11Z,14Z,17Z)/18:4(6Z,9Z,12Z,15Z)); TG(22:5(4Z,7Z,10Z,13Z,16Z)/20:5(5Z,8Z,11Z,14Z,17Z)/20:4(8Z,11Z,14Z,17Z)); TG(22:5(4Z,7Z,10Z,13Z,16Z)/20:5(5Z,8Z,11Z,14Z,17Z)/20:5(5Z,8Z,11Z,14Z,17Z)); TG(22:5(4Z,7Z,10Z,13Z,16Z)/20:5(5Z,8Z,11Z,14Z,17Z)/22:5(7Z,10Z,13Z,16Z,19Z)); TG(22:5(4Z,7Z,10Z,13Z,16Z)/20:5(5Z,8Z,11Z,14Z,17Z)/22:6(4Z,7Z,10Z,13Z,16Z,19Z)); TG(22:5(4Z,7Z,10Z,13Z,16Z)/20:5(5Z,8Z,11Z,14Z,17Z)/O-18:0); TG(22:5(4Z,7Z,10Z,13Z,16Z)/22:5(7Z,10Z,13Z,16Z,19Z)/22:5(4Z,7Z,10Z,13Z,16Z)); TG(22:5(4Z,7Z,10Z,13Z,16Z)/22:5(7Z,10Z,13Z,16Z,19Z)/18:3(9Z,12Z,15Z)); TG(22:5(4Z,7Z,10Z,13Z,16Z)/22:5(7Z,10Z,13Z,16Z,19Z)/18:4(6Z,9Z,12Z,15Z)); TG(22:5(4Z,7Z,10Z,13Z,16Z)/22:5(7Z,10Z,13Z,16Z,19Z)/20:4(8Z,11Z,14Z,17Z)); TG(22:5(4Z,7Z,10Z,13Z,16Z)/22:5(7Z,10Z,13Z,16Z,19Z)/20:5(5Z,8Z,11Z,14Z,17Z)); TG(22:5(4Z,7Z,10Z,13Z,16Z)/22:5(7Z,10Z,13Z,16Z,19Z)/22:5(7Z,10Z,13Z,16Z,19Z)); TG(22:5(4Z,7Z,10Z,13Z,16Z)/22:5(7Z,10Z,13Z,16Z,19Z)/22:6(4Z,7Z,10Z,13Z,16Z,19Z)); TG(22:5(4Z,7Z,10Z,13Z,16Z)/22:5(7Z,10Z,13Z,16Z,19Z)/O-18:0); TG(22:5(4Z,7Z,10Z,13Z,16Z)/22:6(4Z,7Z,10Z,13Z,16Z,19Z)/22:5(4Z,7Z,10Z,13Z,16Z)); TG(22:5(4Z,7Z,10Z,13Z,16Z)/22:6(4Z,7Z,10Z,13Z,16Z,19Z)/18:3(9Z,12Z,15Z)); TG(22:5(4Z,7Z,10Z,13Z,16Z)/22:6(4Z,7Z,10Z,13Z,16Z,19Z)/18:4(6Z,9Z,12Z,15Z)); TG(22:5(4Z,7Z,10Z,13Z,16Z)/22:6(4Z,7Z,10Z,13Z,16Z,19Z)/20:4(8Z,11Z,14Z,17Z)); TG(22:5(4Z,7Z,10Z,13Z,16Z)/22:6(4Z,7Z,10Z,13Z,16Z,19Z)/20:5(5Z,8Z,11Z,14Z,17Z)); TG(22:5(4Z,7Z,10Z,13Z,16Z)/22:6(4Z,7Z,10Z,13Z,16Z,19Z)/22:5(7Z,10Z,13Z,16Z,19Z)); TG(22:5(4Z,7Z,10Z,13Z,16Z)/22:6(4Z,7Z,10Z,13Z,16Z,19Z)/22:6(4Z,7Z,10Z,13Z,16Z,19Z)); TG(22:5(4Z,7Z,10Z,13Z,16Z)/22:6(4Z,7Z,10Z,13Z,16Z,19Z)/O-18:0); TG(22:5(4Z,7Z,10Z,13Z,16Z)/O-18:0/22:5(4Z,7Z,10Z,13Z,16Z)); TG(22:5(4Z,7Z,10Z,13Z,16Z)/O-18:0/18:3(9Z,12Z,15Z)); TG(22:5(4Z,7Z,10Z,13Z,16Z)/O-18:0/18:4(6Z,9Z,12Z,15Z)); TG(22:5(4Z,7Z,10Z,13Z,16Z)/O-18:0/20:4(8Z,11Z,14Z,17Z)); TG(22:5(4Z,7Z,10Z,13Z,16Z)/O-18:0/20:5(5Z,8Z,11Z,14Z,17Z)); TG(22:5(4Z,7Z,10Z,13Z,16Z)/O-18:0/22:5(7Z,10Z,13Z,16Z,19Z)); TG(22:5(4Z,7Z,10Z,13Z,16Z)/O-18:0/22:6(4Z,7Z,10Z,13Z,16Z,19Z)); TG(18:3(9Z,12Z,15Z)/14:0/18:4(6Z,9Z,12Z,15Z)); TG(18:3(9Z,12Z,15Z)/14:0/20:4(8Z,11Z,14Z,17Z)); TG(18:3(9Z,12Z,15Z)/14:0/20:5(5Z,8Z,11Z,14Z,17Z)); TG(18:3(9Z,12Z,15Z)/14:0/22:5(7Z,10Z,13Z,16Z,19Z)); TG(18:3(9Z,12Z,15Z)/14:0/O-18:0); TG(18:3(9Z,12Z,15Z)/15:0/18:3(9Z,12Z,15Z)); TG(18:3(9Z,12Z,15Z)/15:0/18:4(6Z,9Z,12Z,15Z)); TG(18:3(9Z,12Z,15Z)/15:0/20:4(8Z,11Z,14Z,17Z)); TG(18:3(9Z,12Z,15Z)/15:0/20:5(5Z,8Z,11Z,14Z,17Z)); TG(18:3(9Z,12Z,15Z)/15:0/22:5(7Z,10Z,13Z,16Z,19Z)); TG(18:3(9Z,12Z,15Z)/15:0/22:6(4Z,7Z,10Z,13Z,16Z,19Z)); TG(18:3(9Z,12Z,15Z)/15:0/O-18:0); TG(18:3(9Z,12Z,15Z)/16:0/18:4(6Z,9Z,12Z,15Z)); TG(18:3(9Z,12Z,15Z)/16:0/20:4(8Z,11Z,14Z,17Z)); TG(18:3(9Z,12Z,15Z)/16:0/20:5(5Z,8Z,11Z,14Z,17Z)); TG(18:3(9Z,12Z,15Z)/16:0/22:5(7Z,10Z,13Z,16Z,19Z)); TG(18:3(9Z,12Z,15Z)/16:0/O-18:0); TG(18:3(9Z,12Z,15Z)/18:0/18:4(6Z,9Z,12Z,15Z)); TG(18:3(9Z,12Z,15Z)/18:0/20:4(8Z,11Z,14Z,17Z)); TG(18:3(9Z,12Z,15Z)/18:0/20:5(5Z,8Z,11Z,14Z,17Z)); TG(18:3(9Z,12Z,15Z)/18:0/22:5(7Z,10Z,13Z,16Z,19Z)); TG(18:3(9Z,12Z,15Z)/18:0/22:6(4Z,7Z,10Z,13Z,16Z,19Z)); TG(18:3(9Z,12Z,15Z)/18:0/O-18:0); TG(18:3(9Z,12Z,15Z)/20:0/18:3(9Z,12Z,15Z)); TG(18:3(9Z,12Z,15Z)/20:0/18:4(6Z,9Z,12Z,15Z)); TG(18:3(9Z,12Z,15Z)/20:0/20:4(8Z,11Z,14Z,17Z)); TG(18:3(9Z,12Z,15Z)/20:0/20:5(5Z,8Z,11Z,14Z,17Z)); TG(18:3(9Z,12Z,15Z)/20:0/22:5(7Z,10Z,13Z,16Z,19Z)); TG(18:3(9Z,12Z,15Z)/20:0/22:6(4Z,7Z,10Z,13Z,16Z,19Z)); TG(18:3(9Z,12Z,15Z)/20:0/O-18:0); TG(18:3(9Z,12Z,15Z)/22:0/18:3(9Z,12Z,15Z)); TG(18:3(9Z,12Z,15Z)/22:0/18:4(6Z,9Z,12Z,15Z)); TG(18:3(9Z,12Z,15Z)/22:0/20:4(8Z,11Z,14Z,17Z)); TG(18:3(9Z,12Z,15Z)/22:0/20:5(5Z,8Z,11Z,14Z,17Z)); TG(18:3(9Z,12Z,15Z)/22:0/22:5(7Z,10Z,13Z,16Z,19Z)); TG(18:3(9Z,12Z,15Z)/22:0/22:6(4Z,7Z,10Z,13Z,16Z,19Z)); TG(18:3(9Z,12Z,15Z)/22:0/O-18:0); TG(18:3(9Z,12Z,15Z)/24:0/18:3(9Z,12Z,15Z)); TG(18:3(9Z,12Z,15Z)/24:0/18:4(6Z,9Z,12Z,15Z)); TG(18:3(9Z,12Z,15Z)/24:0/20:4(8Z,11Z,14Z,17Z)); TG(18:3(9Z,12Z,15Z)/24:0/20:5(5Z,8Z,11Z,14Z,17Z)); TG(18:3(9Z,12Z,15Z)/24:0/22:5(7Z,10Z,13Z,16Z,19Z)); TG(18:3(9Z,12Z,15Z)/24:0/22:6(4Z,7Z,10Z,13Z,16Z,19Z)); TG(18:3(9Z,12Z,15Z)/24:0/O-18:0); TG(18:3(9Z,12Z,15Z)/14:1(9Z)/18:3(9Z,12Z,15Z)); TG(18:3(9Z,12Z,15Z)/14:1(9Z)/18:4(6Z,9Z,12Z,15Z)); TG(18:3(9Z,12Z,15Z)/14:1(9Z)/20:4(8Z,11Z,14Z,17Z)); TG(18:3(9Z,12Z,15Z)/14:1(9Z)/20:5(5Z,8Z,11Z,14Z,17Z)); TG(18:3(9Z,12Z,15Z)/14:1(9Z)/22:5(7Z,10Z,13Z,16Z,19Z)); TG(18:3(9Z,12Z,15Z)/14:1(9Z)/22:6(4Z,7Z,10Z,13Z,16Z,19Z)); TG(18:3(9Z,12Z,15Z)/14:1(9Z)/O-18:0); TG(18:3(9Z,12Z,15Z)/16:1(9Z)/18:3(9Z,12Z,15Z)); TG(18:3(9Z,12Z,15Z)/16:1(9Z)/18:4(6Z,9Z,12Z,15Z)); TG(18:3(9Z,12Z,15Z)/16:1(9Z)/20:4(8Z,11Z,14Z,17Z)); TG(18:3(9Z,12Z,15Z)/16:1(9Z)/20:5(5Z,8Z,11Z,14Z,17Z)); TG(18:3(9Z,12Z,15Z)/16:1(9Z)/22:5(7Z,10Z,13Z,16Z,19Z)); TG(18:3(9Z,12Z,15Z)/16:1(9Z)/22:6(4Z,7Z,10Z,13Z,16Z,19Z)); TG(18:3(9Z,12Z,15Z)/16:1(9Z)/O-18:0); TG(18:3(9Z,12Z,15Z)/18:1(11Z)/18:4(6Z,9Z,12Z,15Z)); TG(18:3(9Z,12Z,15Z)/18:1(11Z)/20:4(8Z,11Z,14Z,17Z)); TG(18:3(9Z,12Z,15Z)/18:1(11Z)/20:5(5Z,8Z,11Z,14Z,17Z)); TG(18:3(9Z,12Z,15Z)/18:1(11Z)/22:5(7Z,10Z,13Z,16Z,19Z)); TG(18:3(9Z,12Z,15Z)/18:1(11Z)/22:6(4Z,7Z,10Z,13Z,16Z,19Z)); TG(18:3(9Z,12Z,15Z)/18:1(11Z)/O-18:0); TG(18:3(9Z,12Z,15Z)/18:1(9Z)/18:4(6Z,9Z,12Z,15Z)); TG(18:3(9Z,12Z,15Z)/18:1(9Z)/20:4(8Z,11Z,14Z,17Z)); TG(18:3(9Z,12Z,15Z)/18:1(9Z)/O-18:0); TG(18:3(9Z,12Z,15Z)/20:1(11Z)/18:3(9Z,12Z,15Z)); TG(18:3(9Z,12Z,15Z)/20:1(11Z)/18:4(6Z,9Z,12Z,15Z)); TG(18:3(9Z,12Z,15Z)/20:1(11Z)/20:4(8Z,11Z,14Z,17Z)); TG(18:3(9Z,12Z,15Z)/20:1(11Z)/20:5(5Z,8Z,11Z,14Z,17Z)); TG(18:3(9Z,12Z,15Z)/20:1(11Z)/22:5(7Z,10Z,13Z,16Z,19Z)); TG(18:3(9Z,12Z,15Z)/20:1(11Z)/22:6(4Z,7Z,10Z,13Z,16Z,19Z)); TG(18:3(9Z,12Z,15Z)/20:1(11Z)/O-18:0); TG(18:3(9Z,12Z,15Z)/20:3(5Z,8Z,11Z)/18:3(9Z,12Z,15Z)); TG(18:3(9Z,12Z,15Z)/20:3(5Z,8Z,11Z)/18:4(6Z,9Z,12Z,15Z)); TG(18:3(9Z,12Z,15Z)/20:3(5Z,8Z,11Z)/20:4(8Z,11Z,14Z,17Z)); TG(18:3(9Z,12Z,15Z)/20:3(5Z,8Z,11Z)/20:5(5Z,8Z,11Z,14Z,17Z)); TG(18:3(9Z,12Z,15Z)/20:3(5Z,8Z,11Z)/22:5(7Z,10Z,13Z,16Z,19Z)); TG(18:3(9Z,12Z,15Z)/20:3(5Z,8Z,11Z)/22:6(4Z,7Z,10Z,13Z,16Z,19Z)); TG(18:3(9Z,12Z,15Z)/20:3(5Z,8Z,11Z)/O-18:0); TG(18:3(9Z,12Z,15Z)/22:1(13Z)/18:3(9Z,12Z,15Z)); TG(18:3(9Z,12Z,15Z)/22:1(13Z)/18:4(6Z,9Z,12Z,15Z)); TG(18:3(9Z,12Z,15Z)/22:1(13Z)/20:4(8Z,11Z,14Z,17Z)); TG(18:3(9Z,12Z,15Z)/22:1(13Z)/20:5(5Z,8Z,11Z,14Z,17Z)); TG(18:3(9Z,12Z,15Z)/22:1(13Z)/22:5(7Z,10Z,13Z,16Z,19Z)); TG(18:3(9Z,12Z,15Z)/22:1(13Z)/22:6(4Z,7Z,10Z,13Z,16Z,19Z)); TG(18:3(9Z,12Z,15Z)/22:1(13Z)/O-18:0); TG(18:3(9Z,12Z,15Z)/24:1(15Z)/18:3(9Z,12Z,15Z)); TG(18:3(9Z,12Z,15Z)/24:1(15Z)/18:4(6Z,9Z,12Z,15Z)); TG(18:3(9Z,12Z,15Z)/24:1(15Z)/20:4(8Z,11Z,14Z,17Z)); TG(18:3(9Z,12Z,15Z)/24:1(15Z)/20:5(5Z,8Z,11Z,14Z,17Z)); TG(18:3(9Z,12Z,15Z)/24:1(15Z)/22:5(7Z,10Z,13Z,16Z,19Z)); TG(18:3(9Z,12Z,15Z)/24:1(15Z)/22:6(4Z,7Z,10Z,13Z,16Z,19Z)); TG(18:3(9Z,12Z,15Z)/24:1(15Z)/O-18:0); TG(18:3(9Z,12Z,15Z)/18:2(9Z,12Z)/18:4(6Z,9Z,12Z,15Z)); TG(18:3(9Z,12Z,15Z)/18:2(9Z,12Z)/20:4(8Z,11Z,14Z,17Z)); TG(18:3(9Z,12Z,15Z)/18:2(9Z,12Z)/O-18:0); TG(18:3(9Z,12Z,15Z)/18:3(6Z,9Z,12Z)/18:3(9Z,12Z,15Z)); TG(18:3(9Z,12Z,15Z)/18:3(6Z,9Z,12Z)/18:4(6Z,9Z,12Z,15Z)); TG(18:3(9Z,12Z,15Z)/18:3(6Z,9Z,12Z)/20:4(8Z,11Z,14Z,17Z)); TG(18:3(9Z,12Z,15Z)/18:3(6Z,9Z,12Z)/20:5(5Z,8Z,11Z,14Z,17Z)); TG(18:3(9Z,12Z,15Z)/18:3(6Z,9Z,12Z)/22:5(7Z,10Z,13Z,16Z,19Z)); TG(18:3(9Z,12Z,15Z)/18:3(6Z,9Z,12Z)/22:6(4Z,7Z,10Z,13Z,16Z,19Z)); TG(18:3(9Z,12Z,15Z)/18:3(6Z,9Z,12Z)/O-18:0); TG(18:3(9Z,12Z,15Z)/20:2n6/18:3(9Z,12Z,15Z)); TG(18:3(9Z,12Z,15Z)/20:2n6/18:4(6Z,9Z,12Z,15Z)); TG(18:3(9Z,12Z,15Z)/20:2n6/20:4(8Z,11Z,14Z,17Z)); TG(18:3(9Z,12Z,15Z)/20:2n6/20:5(5Z,8Z,11Z,14Z,17Z)); TG(18:3(9Z,12Z,15Z)/20:2n6/22:5(7Z,10Z,13Z,16Z,19Z)); TG(18:3(9Z,12Z,15Z)/20:2n6/22:6(4Z,7Z,10Z,13Z,16Z,19Z)); TG(18:3(9Z,12Z,15Z)/20:2n6/O-18:0); TG(18:3(9Z,12Z,15Z)/20:3n6/18:3(9Z,12Z,15Z)); TG(18:3(9Z,12Z,15Z)/20:3n6/18:4(6Z,9Z,12Z,15Z)); TG(18:3(9Z,12Z,15Z)/20:3n6/20:4(8Z,11Z,14Z,17Z)); TG(18:3(9Z,12Z,15Z)/20:3n6/20:5(5Z,8Z,11Z,14Z,17Z)); TG(18:3(9Z,12Z,15Z)/20:3n6/22:5(7Z,10Z,13Z,16Z,19Z)); TG(18:3(9Z,12Z,15Z)/20:3n6/22:6(4Z,7Z,10Z,13Z,16Z,19Z)); TG(18:3(9Z,12Z,15Z)/20:3n6/O-18:0); TG(18:3(9Z,12Z,15Z)/20:4(5Z,8Z,11Z,14Z)/18:4(6Z,9Z,12Z,15Z)); TG(18:3(9Z,12Z,15Z)/20:4(5Z,8Z,11Z,14Z)/20:4(8Z,11Z,14Z,17Z)); TG(18:3(9Z,12Z,15Z)/20:4(5Z,8Z,11Z,14Z)/O-18:0); TG(18:3(9Z,12Z,15Z)/22:2(13Z,16Z)/18:3(9Z,12Z,15Z)); TG(18:3(9Z,12Z,15Z)/22:2(13Z,16Z)/18:4(6Z,9Z,12Z,15Z)); TG(18:3(9Z,12Z,15Z)/22:2(13Z,16Z)/20:4(8Z,11Z,14Z,17Z)); TG(18:3(9Z,12Z,15Z)/22:2(13Z,16Z)/20:5(5Z,8Z,11Z,14Z,17Z)); TG(18:3(9Z,12Z,15Z)/22:2(13Z,16Z)/22:5(7Z,10Z,13Z,16Z,19Z)); TG(18:3(9Z,12Z,15Z)/22:2(13Z,16Z)/22:6(4Z,7Z,10Z,13Z,16Z,19Z)); TG(18:3(9Z,12Z,15Z)/22:2(13Z,16Z)/O-18:0); TG(18:3(9Z,12Z,15Z)/22:4(7Z,10Z,13Z,16Z)/18:3(9Z,12Z,15Z)); TG(18:3(9Z,12Z,15Z)/22:4(7Z,10Z,13Z,16Z)/18:4(6Z,9Z,12Z,15Z)); TG(18:3(9Z,12Z,15Z)/22:4(7Z,10Z,13Z,16Z)/20:4(8Z,11Z,14Z,17Z)); TG(18:3(9Z,12Z,15Z)/22:4(7Z,10Z,13Z,16Z)/20:5(5Z,8Z,11Z,14Z,17Z)); TG(18:3(9Z,12Z,15Z)/22:4(7Z,10Z,13Z,16Z)/22:5(7Z,10Z,13Z,16Z,19Z)); TG(18:3(9Z,12Z,15Z)/22:4(7Z,10Z,13Z,16Z)/22:6(4Z,7Z,10Z,13Z,16Z,19Z)); TG(18:3(9Z,12Z,15Z)/22:4(7Z,10Z,13Z,16Z)/O-18:0); TG(18:3(9Z,12Z,15Z)/22:5(4Z,7Z,10Z,13Z,16Z)/18:3(9Z,12Z,15Z)); TG(18:3(9Z,12Z,15Z)/22:5(4Z,7Z,10Z,13Z,16Z)/18:4(6Z,9Z,12Z,15Z)); TG(18:3(9Z,12Z,15Z)/22:5(4Z,7Z,10Z,13Z,16Z)/20:4(8Z,11Z,14Z,17Z)); TG(18:3(9Z,12Z,15Z)/22:5(4Z,7Z,10Z,13Z,16Z)/20:5(5Z,8Z,11Z,14Z,17Z)); TG(18:3(9Z,12Z,15Z)/22:5(4Z,7Z,10Z,13Z,16Z)/22:5(7Z,10Z,13Z,16Z,19Z)); TG(18:3(9Z,12Z,15Z)/22:5(4Z,7Z,10Z,13Z,16Z)/22:6(4Z,7Z,10Z,13Z,16Z,19Z)); TG(18:3(9Z,12Z,15Z)/22:5(4Z,7Z,10Z,13Z,16Z)/O-18:0); TG(18:3(9Z,12Z,15Z)/18:3(9Z,12Z,15Z)/18:3(9Z,12Z,15Z)); TG(18:3(9Z,12Z,15Z)/18:3(9Z,12Z,15Z)/18:4(6Z,9Z,12Z,15Z)); TG(18:3(9Z,12Z,15Z)/18:3(9Z,12Z,15Z)/20:4(8Z,11Z,14Z,17Z)); TG(18:3(9Z,12Z,15Z)/18:3(9Z,12Z,15Z)/20:5(5Z,8Z,11Z,14Z,17Z)); TG(18:3(9Z,12Z,15Z)/18:3(9Z,12Z,15Z)/O-18:0); TG(18:3(9Z,12Z,15Z)/18:4(6Z,9Z,12Z,15Z)/18:3(9Z,12Z,15Z)); TG(18:3(9Z,12Z,15Z)/18:4(6Z,9Z,12Z,15Z)/18:4(6Z,9Z,12Z,15Z)); TG(18:3(9Z,12Z,15Z)/18:4(6Z,9Z,12Z,15Z)/20:4(8Z,11Z,14Z,17Z)); TG(18:3(9Z,12Z,15Z)/18:4(6Z,9Z,12Z,15Z)/20:5(5Z,8Z,11Z,14Z,17Z)); TG(18:3(9Z,12Z,15Z)/18:4(6Z,9Z,12Z,15Z)/22:5(7Z,10Z,13Z,16Z,19Z)); TG(18:3(9Z,12Z,15Z)/18:4(6Z,9Z,12Z,15Z)/22:6(4Z,7Z,10Z,13Z,16Z,19Z)); TG(18:3(9Z,12Z,15Z)/18:4(6Z,9Z,12Z,15Z)/O-18:0); TG(18:3(9Z,12Z,15Z)/20:4(8Z,11Z,14Z,17Z)/18:3(9Z,12Z,15Z)); TG(18:3(9Z,12Z,15Z)/20:4(8Z,11Z,14Z,17Z)/18:4(6Z,9Z,12Z,15Z)); TG(18:3(9Z,12Z,15Z)/20:4(8Z,11Z,14Z,17Z)/20:4(8Z,11Z,14Z,17Z)); TG(18:3(9Z,12Z,15Z)/20:4(8Z,11Z,14Z,17Z)/20:5(5Z,8Z,11Z,14Z,17Z)); TG(18:3(9Z,12Z,15Z)/20:4(8Z,11Z,14Z,17Z)/22:5(7Z,10Z,13Z,16Z,19Z)); TG(18:3(9Z,12Z,15Z)/20:4(8Z,11Z,14Z,17Z)/22:6(4Z,7Z,10Z,13Z,16Z,19Z)); TG(18:3(9Z,12Z,15Z)/20:4(8Z,11Z,14Z,17Z)/O-18:0); TG(18:3(9Z,12Z,15Z)/20:5(5Z,8Z,11Z,14Z,17Z)/18:3(9Z,12Z,15Z)); TG(18:3(9Z,12Z,15Z)/20:5(5Z,8Z,11Z,14Z,17Z)/18:4(6Z,9Z,12Z,15Z)); TG(18:3(9Z,12Z,15Z)/20:5(5Z,8Z,11Z,14Z,17Z)/20:4(8Z,11Z,14Z,17Z)); TG(18:3(9Z,12Z,15Z)/20:5(5Z,8Z,11Z,14Z,17Z)/20:5(5Z,8Z,11Z,14Z,17Z)); TG(18:3(9Z,12Z,15Z)/20:5(5Z,8Z,11Z,14Z,17Z)/22:5(7Z,10Z,13Z,16Z,19Z)); TG(18:3(9Z,12Z,15Z)/20:5(5Z,8Z,11Z,14Z,17Z)/22:6(4Z,7Z,10Z,13Z,16Z,19Z)); TG(18:3(9Z,12Z,15Z)/20:5(5Z,8Z,11Z,14Z,17Z)/O-18:0); TG(18:3(9Z,12Z,15Z)/22:5(7Z,10Z,13Z,16Z,19Z)/18:3(9Z,12Z,15Z)); TG(18:3(9Z,12Z,15Z)/22:5(7Z,10Z,13Z,16Z,19Z)/18:4(6Z,9Z,12Z,15Z)); TG(18:3(9Z,12Z,15Z)/22:5(7Z,10Z,13Z,16Z,19Z)/20:4(8Z,11Z,14Z,17Z)); TG(18:3(9Z,12Z,15Z)/22:5(7Z,10Z,13Z,16Z,19Z)/20:5(5Z,8Z,11Z,14Z,17Z)); TG(18:3(9Z,12Z,15Z)/22:5(7Z,10Z,13Z,16Z,19Z)/22:5(7Z,10Z,13Z,16Z,19Z)); TG(18:3(9Z,12Z,15Z)/22:5(7Z,10Z,13Z,16Z,19Z)/22:6(4Z,7Z,10Z,13Z,16Z,19Z)); TG(18:3(9Z,12Z,15Z)/22:5(7Z,10Z,13Z,16Z,19Z)/O-18:0); TG(18:3(9Z,12Z,15Z)/22:6(4Z,7Z,10Z,13Z,16Z,19Z)/18:3(9Z,12Z,15Z)); TG(18:3(9Z,12Z,15Z)/22:6(4Z,7Z,10Z,13Z,16Z,19Z)/18:4(6Z,9Z,12Z,15Z)); TG(18:3(9Z,12Z,15Z)/22:6(4Z,7Z,10Z,13Z,16Z,19Z)/20:4(8Z,11Z,14Z,17Z)); TG(18:3(9Z,12Z,15Z)/22:6(4Z,7Z,10Z,13Z,16Z,19Z)/20:5(5Z,8Z,11Z,14Z,17Z)); TG(18:3(9Z,12Z,15Z)/22:6(4Z,7Z,10Z,13Z,16Z,19Z)/22:5(7Z,10Z,13Z,16Z,19Z)); TG(18:3(9Z,12Z,15Z)/22:6(4Z,7Z,10Z,13Z,16Z,19Z)/22:6(4Z,7Z,10Z,13Z,16Z,19Z)); TG(18:3(9Z,12Z,15Z)/22:6(4Z,7Z,10Z,13Z,16Z,19Z)/O-18:0); TG(18:3(9Z,12Z,15Z)/O-18:0/18:3(9Z,12Z,15Z)); TG(18:3(9Z,12Z,15Z)/O-18:0/18:4(6Z,9Z,12Z,15Z)); TG(18:3(9Z,12Z,15Z)/O-18:0/20:4(8Z,11Z,14Z,17Z)); TG(18:3(9Z,12Z,15Z)/O-18:0/20:5(5Z,8Z,11Z,14Z,17Z)); TG(18:3(9Z,12Z,15Z)/O-18:0/22:5(7Z,10Z,13Z,16Z,19Z)); TG(18:3(9Z,12Z,15Z)/O-18:0/22:6(4Z,7Z,10Z,13Z,16Z,19Z)); TG(18:4(6Z,9Z,12Z,15Z)/14:0/18:4(6Z,9Z,12Z,15Z)); TG(18:4(6Z,9Z,12Z,15Z)/14:0/20:4(8Z,11Z,14Z,17Z))